Path2Models BMID000000140275: beta-Alanine metabolism
Organism: Thiobacillus denitrificans (strain ATCC 25259)
3 reactions and 5 genes.
The model assigns no subsystems; reactions are grouped by the KEGG pathway of their KEGG reaction, so a group may be only a fragment of its pathway. Arrows are two-way because the pipeline did not curate directions.

1. S-adenosylmethioninamine:spermidine 3-aminopropyltransferase, EC 2.5.1.16, 2.5.1.22
   H(+) + 5'-S-methyl-5'-thioadenosine + spermine(4+) <=> spermidine(3+) + S-adenosylmethioninaminium  (intracellular)
   Genes: Tbd_2111
   KEGG R02869

2. (R)-Pantoate:beta-alanine ligase (AMP-forming), EC 6.3.2.1
   H(+) + diphosphate(3-) + AMP + (R)-pantothenate <=> beta-alanine zwitterion + ATP + (R)-pantoate  (intracellular)
   Genes: Tbd_2054 or MetaCyc_GHWG_2100_MONOMER
   KEGG R02473

3. L-aspartate 1-carboxy-lyase (beta-alanine-forming), EC 4.1.1.11, 4.1.1.15
   H(+) + L-aspartate(1-) <=> CO(2) + beta-alanine zwitterion  (intracellular)
   Genes: Tbd_2055 or MetaCyc_GHWG_2101_MONOMER
   KEGG R00489